Pentose phosphate pathway in Bacteroides ovatus CL03T12C18
Subsystem of AGORA2 Bacteroides ovatus CL03T12C18, a genome-scale metabolic model of Bacteroides ovatus CL03T12C18, version 2.01. It holds 23 reactions and 42 genes.

1. 5-dehydro-D-gluconate reductase, EC 1.1.1.69
   5-Dehydro-D-gluconate + proton + Nicotinamide adenine dinucleotide phosphate - reduced ⇌ D-gluconate + Nicotinamide adenine dinucleotide phosphate  (cytosol)
   Genes: Bovatus_RS16125

2. Deoxyribokinase, EC 2.7.1.15
   ATP + 2-deoxy-D-ribose → 2-deoxy-D-ribose 5-phosphate(2-) + ADP + proton  (cytosol)
   Genes: WP_004323848.1 or HMPREF1070_RS25840 or HMPREF1070_RS25645 or WP_004324491.1

3. 2-Deoxy-D-ribose-5-phosphate acetaldehyde-lyase, EC 4.1.2.4
   2-deoxy-D-ribose 5-phosphate(2-) ⇌ Acetaldehyde + Glyceraldehyde 3-phosphate  (cytosol)
   Genes: HMPREF1070_RS23140 or HMPREF1070_RS16205 or HMPREF1070_RS17130

4. Transaldolase, EC 2.2.1.2
   Glyceraldehyde 3-phosphate + Sedoheptulose 7-phosphate ⇌ D-Erythrose 4-phosphate + D-Fructose 6-phosphate  (cytosol)
   Genes: 997886.3.4145_41.peg

5. Sedoheptulose 1,7-bisphosphate D-glyceraldehyde-3-phosphate-lyase, EC 4.1.2.13
   Sedoheptulose 1,7-bisphosphate ⇌ Dihydroxyacetone phosphate + D-Erythrose 4-phosphate  (cytosol)
   Genes: HMPREF1070_RS03435 or (HMPREF1070_RS07735 or HMPREF1070_RS07080)

6. Transketolase, EC 2.2.1.1
   D-Erythrose 4-phosphate + D-xylulose 5-phosphate(2-) ⇌ D-Fructose 6-phosphate + Glyceraldehyde 3-phosphate  (cytosol)
   Genes: 997886.3.4550_42.peg

7. D-xylulose-5-phosphate:thiamin diphosphate glycolaldehydetransferase
   proton + Thiamine diphosphate + D-xylulose 5-phosphate(2-) ⇌ alpha,beta-Dihydroxyethyl-ThDP + Glyceraldehyde 3-phosphate  (cytosol)
   Genes: WP_004324868.1 or WP_004326665.1

8. Transketolase, EC 2.2.1.1
   alpha-D-Ribose 5-phosphate + D-xylulose 5-phosphate(2-) ⇌ Glyceraldehyde 3-phosphate + Sedoheptulose 7-phosphate  (cytosol)
   Genes: 997886.3.4550_42.peg

9. ATPSedoheptulose 7-phosphate 1-phosphotransferase, EC 2.7.1.11
   ATP + Sedoheptulose 7-phosphate → ADP + proton + Sedoheptulose 1,7-bisphosphate  (cytosol)
   Genes: HMPREF1070_RS00785 or WP_004307443.1 or HMPREF1070_RS07715 or HMPREF1070_RS22490 or WP_004326383.1 or pfkA

10. 2-Deoxy-D-Ribose 1-Phosphate 1, 5-Phosphomutase Ec:5.4.2.7
   2-Deoxy-D-ribose 1-phosphate ⇌ 2-deoxy-D-ribose 5-phosphate(2-)  (cytosol)
   Genes: HMPREF1070_RS16915

11. 2-dehydro-3-deoxy-phosphogluconate aldolase, EC 4.1.2.14
   2-Dehydro-3-deoxy-D-gluconate 6-phosphate → Glyceraldehyde 3-phosphate + Pyruvate  (cytosol)

12. beta-D-Glucose-6-phosphateNADP+ 1-oxoreductase, EC 1.1.1.49
   beta-D-glucose 6-phosphate + Nicotinamide adenine dinucleotide phosphate ⇌ 6-phospho-D-glucono-1,5-lactone + proton + Nicotinamide adenine dinucleotide phosphate - reduced  (cytosol)
   Genes: 997886.3.4752_46.peg

13. 6-Phosphogluconolactonase, EC 3.1.1.31
   6-phospho-D-glucono-1,5-lactone + Water → 6-Phospho-D-gluconate + proton  (cytosol)
   Genes: 997886.3.4753_31.peg

14. Phosphogluconate Dehydrogenase, EC 1.1.1.351, 1.1.1.44
   6-Phospho-D-gluconate + Nicotinamide adenine dinucleotide phosphate → Carbon dioxide + Nicotinamide adenine dinucleotide phosphate - reduced + D-ribulose 5-phosphate(2-)  (cytosol)
   Genes: 997886.3.4751_18.peg

15. Ribulose 5-Phosphate 3-Epimerase, EC 5.1.3.1
   D-ribulose 5-phosphate(2-) ⇌ D-xylulose 5-phosphate(2-)  (cytosol)
   Genes: (HMPREF1070_RS19430 or rpe) or (HMPREF1070_RS11850 or rfbC or HMPREF1070_RS11130 or WP_004325814.1)

16. Ribose-5-Phosphate Isomerase, EC 5.3.1.6
   alpha-D-Ribose 5-phosphate ⇌ D-ribulose 5-phosphate(2-)  (cytosol)
   Genes: 997886.3.3598_39.peg or 997886.3.4549_40.peg

17. glucose 6-phosphate dehydrogenase
   D-Glucose 6-phosphate + Nicotinamide adenine dinucleotide phosphate → 6-phospho-D-glucono-1,5-lactone + proton + Nicotinamide adenine dinucleotide phosphate - reduced  (cytosol)
   Genes: 997886.3.4752_46.peg

18. Phosphopentomutase, EC 5.4.2.-, 5.4.2.2, 5.4.2.7
   alpha-D-Ribose 1-phosphate ⇌ alpha-D-Ribose 5-phosphate  (cytosol)
   Genes: (WP_032848526.1 or HMPREF1070_RS08785 or HMPREF1070_RS16200 or WP_004312359.1) or HMPREF1070_RS16915

19. Phosphoribosylpyrophosphate Synthetase, EC 2.7.6.1
   ATP + alpha-D-Ribose 5-phosphate ⇌ AMP + proton + 5-Phospho-alpha-D-ribose 1-diphosphate  (cytosol)
   Genes: HMPREF1070_RS11710 or Bovatus_RS04265

20. Ribokinase, EC 2.7.1.15
   ATP + D-ribose → ADP + proton + alpha-D-Ribose 5-phosphate  (cytosol)
   Genes: WP_004323848.1 or HMPREF1070_RS25645 or HMPREF1070_RS25840 or WP_004324491.1

21. D-Ribulokinase, EC 2.7.1.47
   ATP + D-ribulose → ADP + proton + D-ribulose 5-phosphate(2-)  (cytosol)
   Genes: HMPREF1070_RS05185

22. L-ribulokinase (L-ribulose), EC 2.7.1.16
   ATP + L-Ribulose → ADP + proton + L-Ribulose 5-phosphate  (cytosol)
   Genes: HMPREF1070_RS05185

23. Xylulokinase, EC 2.7.1.17
   ATP + D-xylulose → ADP + proton + D-xylulose 5-phosphate(2-)  (cytosol)
   Genes: HMPREF1070_RS17140 or HMPREF1070_RS11265